Exchange and demand reactions in an organism or community that the file does not name
Subsystem of SRR9275538.asm1 (Gibbons-Lab/2021_microbiome_course_data), a genome-scale metabolic model of an organism or community that the file does not name. It holds 229 reactions.

Boundary reactions, cytosol, leaves the system: 2-Octaprenyl-6-hydroxyphenol; P-Cresol; Lipoate (protein bound).

Boundary reactions, extracellular space, both ways: (S)-Propane-1,2-diol; 1,5-Diaminopentane; 2,5-diketo-D-gluconate; 2-Aminoethylphosphonate; 2-Dehydro-D-gluconate; N 2 methyl 3 5 dinitrophenyl 4 methyl 3 5 dinitroaniline; 2 methylpropanoic acid; 2-Phosphoglycolate; N N bis 3 5 dinitrotolyl amine; 3 methylbutanoic acid; 3-Oxoadipate; 4-Aminobutanoate; 4-Amino-5-hydroxymethyl-2-methylpyrimidine; 4-Hydroxy-benzyl alcohol; 4-Hydroxybenzoate; Trans 4 Hydroxy L proline; 5'-deoxyribose; L-alanine-L-glutamate; Alpha L Arabinan; L-Cysteate; 3 hydroxy 5Z 8Z tetradecedienic acid; D-Arabitol; L Arabinitol; Acetoacetate; Acetaldehyde; N-Acetyl-D-glucosamine; N-Acetyl-D-mannosamine; N-Acetylneuraminate; R Acetoin; Acetamide; Adenine; 2-Oxoglutarate; Beta-Alanine; Ala L asp L; Ala L glu L; D-Alanine; L-Alanine; N-Acetyl-D-glucosamine(anhydrous)N-Acetylmuramic acid; L-Arabinose; Alpha-L-Arabinan (3 subunits); Arbutin 6-phosphate; Arbutin; L-Arginine; L-Ascorbate; L-Asparagine; Arsenite; L-Aspartate; Beta Alaninamide; Biotin; Benzyl alcohol; Calcium; Cellobiose; Cys Gly; Choline; N,N'-diacetylchitobiose; Citrate; Chloride; CO2; Carbon monoxide; Coenzyme A; Co2+; Creatine cytosol; L-Carnitine; Creatinine; Cytosine; Copper; L-Cysteine; Decanoate (n-C10:0); Dextrin; 4,5-dihydroxy-2,3-pentanedione; Diacetyl; Deoxyribose; 1-deoxy-D-xylulose; L Ectoine; Enterochelin; Ethanolamine; Fe2+; Iron (Fe3+); Fe(III)dicitrate; Ferrypyoverdine P putida KT2440 specific; Fe-enterobactin; Folate; N-Formimidoyl-L-glutamate; D-Fructose; L-fuculose; Sn-Glycero-3-phosphocholine; Sn-Glycero-3-phosphoethanolamine; Glycerophosphoglycerol; Sn-Glycero-3-phospho-1-inositol; Glycerophosphoserine; Beta D-Galactose; D-Galactose; Galactitol; D-Glucosamine; Glycolaldehyde; D-Glucose; Alpha D-glucose; D-Glucarate; L-Glutamine; L-Glutamate; Beta-1,3/1,4-glucan (Barley, n=4, Glc beta1->3,4 Glc); Beta-1,3/1,4-glucan (Barley, n=6, Glc beta1->3,4 Glc); Glutarate; Gly asn L; Gly asp L; Glycine; Gly glu L; Gly pro L C7H12N2O3; D-Glyceraldehyde; Glycine betaine; Glycerol 3-phosphate; Glycerol; Glycolate; Reduced glutathione; Guanine; H2O; Hydrogen sulfide; H+; Bicarbonate; Hexanesulfonate; L-Histidine; L-Homoserine; Hexanoate (n-C6:0); Hypoxanthine; Isobutanol; Isocitrate; L-Isoleucine; Indole 3 acetate; Myo-Inositol; Iron bound extracellular staphyloferrin A; Iron bound extracellular staphyloferrin B; Potassium; Lactose; L-Leucine; Lipoate; Laminaribiose; L-Lysine; D-Malate; L-Malate; Maltose; Maltoheptaose; Maltohexaose; Maltotriose; Maltotetraose; D-Mannose; Mannobiose (beta-1,4); Mannotriose (beta-1,4); Melibiose; Methanol; Met L ala L C8H16N2O3S.

Boundary reactions, extracellular space, both ways: D-Methionine; L-Methionine; L methionine R oxide; L Methionine S oxide; L-methionine-R-sulfoxide; L-Methionine Sulfoxide; Magnesium; S-Methyl-L-methionine; Manganese; D-Mannitol; Molybdate; Methanesulfonate; Ammonium; Nitrite; Nitrate; O2; Octanoate (n-C8:0); Ornithine; Oxalate; Phenylacetaldehyde; Phenylethyl alcohol; Phenethylamine; L-Phenylalanine; Protoheme; Phosphate; Propionate (n-C3:0); Propanoyl phosphate; Diphosphate; L-Proline; Proline-histidine-glutamine tripeptide; Putrescine; Pyoverdine P putida specific; Raffinose; Ribitol; D-Ribose; Riboflavin C17H20N4O6; L-Rhamnose; Sulfur; Salmochelin-S4; Salmochelin-S4-Fe-III; D-Sorbitol; Selenate; D-Serine; L-Serine; Serine-glutamine-glycine tripeptide; Shikimate; Selenite; Sulfite; Sulfate; Spermidine; Staphyloferrin A; Staphyloferrin B; Succinate; Sucrose; L-tartrate; Taurine; Tetrathionate; Thiamin; L-Threonine; 2 4 6 Trinitrotoluene; Trehalose; L-Tryptophan; Thiosulfate; L-Tyrosine; Undecaprenyl diphosphate; Undecaprenyl phosphate; Uracil; Urate; Urea; L-Valine; Xanthine; Xylotriose; D-Xylose; Xylan (4 backbone units, 1 glcur side chain); Xylobiose; Zinc.